CoA synthesis in Bacillus cereus VD169
Subsystem of AGORA2 Bacillus cereus VD169, a genome-scale metabolic model of Bacillus cereus VD169, version 2.01. It holds 12 reactions and 15 genes.

1. acyl-carrier protein synthase (ACPS1), EC 2.7.8.7
   apoprotein + Coenzyme A → acyl carrier protein + proton + adenosine 3,5-bismonophosphate(4-)  (cytosol)
   Genes: IKA_RS00820

2. ATP:Pantothenate 4-Phosphotransferase (r0578), EC 2.7.1.33
   ATP + pantetheine ⇌ ADP + proton + Pantetheine 4-phosphate  (cytosol)
   Genes: 1053241.3.2621_8.peg or 1053241.3.5262_9.peg

3. Phosphopantetheine Adenylyltransferase (Ec 2.7.7.3) (PTPAT)
   ATP + proton + Pantetheine 4-phosphate → Dephospho-CoA + Diphosphate  (cytosol)
   Genes: 1053241.3.307_16.peg or 1053241.3.3630_15.peg

4. Dephospho Coenzyme A Kinase (DPCOAK), EC 2.7.1.24
   ATP + Dephospho-CoA → ADP + Coenzyme A + proton  (cytosol)
   Genes: 1053241.3.4329_12.peg

5. 2 dehydropantoate formaldehyde lyase 3 methyl 2 oxobutanoate forming (2DHPL)
   2-Dehydropantoate ⇌ 3-methyl-2-oxobutanoate + formaldehyde  (cytosol)
   Genes: IKA_RS01150

6. 3-methyl-2-oxobutanoate hydroxymethyltransferase (MOHMT), EC 2.1.2.11
   3-methyl-2-oxobutanoate + Water + 5,10-Methylenetetrahydrofolate → 2-Dehydropantoate + 5,6,7,8-Tetrahydrofolate  (cytosol)
   Genes: 1053241.3.1371.peg

7. 2-dehydropantoate 2-reductase (DPR), EC 1.1.1.169
   2-Dehydropantoate + proton + Nicotinamide adenine dinucleotide phosphate - reduced → Nicotinamide adenine dinucleotide phosphate + (R)-Pantoate  (cytosol)
   Genes: 1053241.3.1641.peg or 1053241.3.3621.peg

8. pantothenate synthase (PANTS), EC 6.3.2.1
   beta-alanine + ATP + (R)-Pantoate → AMP + proton + (R)-Pantothenate + Diphosphate  (cytosol)
   Genes: 1053241.3.1372.peg

9. Pantothenate Kinase (PNTK), EC 2.7.1.33
   ATP + (R)-Pantothenate → D-4-Phosphopantothenate + ADP + proton  (cytosol)
   Genes: 1053241.3.2621_8.peg or 1053241.3.5262_9.peg

10. Phosphopantothenate-Cysteine Ligase (PPNCL3), EC 6.3.2.-, 6.3.2.5
   D-4-Phosphopantothenate + ATP + L-cysteine → N-((R)-4-Phosphopantothenoyl)-L-cysteine + AMP + proton + Diphosphate  (cytosol)
   Genes: IKA_RS18050 or IKA_RS13455

11. Phosphopantothenoylcysteine Decarboxylase (PPCDC), EC 4.1.1.36
   N-((R)-4-Phosphopantothenoyl)-L-cysteine + proton → Carbon dioxide + Pantetheine 4-phosphate  (cytosol)
   Genes: 1053241.3.3571.peg

12. (R)-4-Phosphopantothenate:L-Cysteine Ligase Ec:6.3.2.5 (r0671)
   D-4-Phosphopantothenate + CTP + L-cysteine → N-((R)-4-Phosphopantothenoyl)-L-cysteine + CMP + proton + Diphosphate  (cytosol)
   Genes: 1053241.3.2646.peg or 1053241.3.3571.peg

Genes: IKA_RS01150, IKA_RS00820, 1053241.3.4329_12.peg, 1053241.3.1641.peg, 1053241.3.3621.peg, 1053241.3.1371.peg, 1053241.3.1372.peg, 1053241.3.2621_8.peg, 1053241.3.5262_9.peg, 1053241.3.3571.peg, IKA_RS18050, IKA_RS13455, 1053241.3.307_16.peg, 1053241.3.3630_15.peg, 1053241.3.2646.peg